Organism: Bos taurus
Category: Metabolite Pathway / Metabolic
Propagated by homology from SMP0033205

Reactions among these elements
1. Dihydroxyacetone phosphate + NADH => Glycerol 3-phosphate + NAD; enzyme: Glycerol-3-phosphate dehydrogenase [NAD(+)], cytoplasmic (GPD1)
2. Oleoyl-CoA + Glycerol 3-phosphate => Coenzyme A + LysoPA(18:1(9Z)/0:0); enzyme: Glycerol-3-phosphate acyltransferase (GNPAT), glycerol-3-phosphate acyltransferase
3. LysoPA(18:1(9Z)/0:0) + Docosanoyl-CoA => Coenzyme A + PA(18:1(9Z)/22:0); enzyme: 1-Acyl-sn-glycerol-3-phosphate acyltransferase (AGPAT1)
4. PA(18:1(9Z)/22:0) + Water => DG(18:1(9Z)/22:0/0:0) + Phosphate; enzyme: Phosphatidate phosphatase
5. DG(18:1(9Z)/22:0/0:0) + Dihomo-γ-Linolenoyl-CoA => TG(18:1(9Z)/22:0/20:3(8Z,11Z,14Z)) + Coenzyme A; enzyme: Diacylglycerol O-acyltransferase

Proteins
Glycerol-3-phosphate dehydrogenase [NAD(+)], cytoplasmic (GPD1, Q5EA88)

Metabolites
Coenzyme A; DG(18:1(9Z)/22:0/0:0); Dihomo-γ-Linolenoyl-CoA; Dihydroxyacetone phosphate; Docosanoyl-CoA; Glycerol 3-phosphate; Hydrogen Ion; LysoPA(18:1(9Z)/0:0); NAD; NADH; Oleoyl-CoA; PA(18:1(9Z)/22:0); Phosphate; TG(18:1(9Z)/22:0/20:3(8Z,11Z,14Z)); Water

Summary
A triglyceride (TG, triacylglycerol, TAG, or triacylglyceride) is an ester derived from glycerol and three fatty acids. Triglycerides are the main constituents of body fat in humans and other animals, as well as vegetable fat. They are also present in the blood to enable the bidirectional transference of adipose fat and blood glucose from the liver, and are a major component of human skin oils. (Wikipedia) De novo biosynthesis of triglycerides is also known as the phosphatidic acid pathway, and it is mainly associated with the liver and adipose tissue. All membrane-localized enzymes are coloured dark green in the image. First, dihydroxyacetone phosphate (or glycerone phosphate) from glycolysis is used by the cytosolic enzyme glycerol-3-phosphate dehydrogenase [NAD(+)] to synthesize sn-glycerol 3-phosphate. Second, the mitochondrial outer membrane enzyme glycerol-3-phosphate acyltransferase esterifies an acyl-group to the sn-1 position of sn-glycerol 3-phosphate to form 1-acyl-sn-glycerol 3-phosphate (lysophosphatidic acid or LPA). The next three steps are localized to the endoplasmic reticulum membrane. The enzyme 1-acyl-sn-glycerol-3-phosphate acyltransferase converts LPA into phosphatidic acid (1,2-diacyl-sn-glycerol 3-phosphate) by esterifying an acyl-group to the sn-2 position of the glycerol backbone. Next, magnesium-dependent phosphatidate phosphatase catalyzes the conversion of phosphatidic acid into diacylglycerol. Last, the enzyme diacylglycerol O-acyltransferase synthesizes triacylglycerol from diacylglycerol and a fatty acyl-CoA.

References
PMID 16305752, PMID 16276094, PMID 11860120, PMID 19393038, PMID 11827942, PMID 12077321

Pathway: De Novo Triacylglycerol Biosynthesis TG(18:1(9Z)/22:0/20:3(8Z,11Z,14Z)) (SMP0159503)